One subsystem of Lactobacillus delbrueckii subsp. delbrueckii DSM 20074 = JCM 1012 (Tjmoutinho/Lactobacillus), a genome-scale metabolic model of Lactobacillus delbrueckii subsp. delbrueckii DSM 20074 = JCM 1012: 9 reactions and 8 genes.
The model file names no subsystems; reactions are grouped by the subsystem or pathway that their identifiers have in BiGG, VMH, KEGG or MetaCyc, so a group may be only a fragment of its pathway.

reaction | equation | compartment | EC | gene rule | PMID
ATP:(R)-mevalonate 5-phosphotransferase | ATP + Mevalonic acid <-> ADP + H+ + 5-phosphomevalonate | cytosol | 2.7.1.36 | 1423823_._3_._peg_._1232 or 1423823_._3_._peg_._1742 | -
ATP:(R)-5-phosphomevalonate phosphotransferase | ATP + H+ + 5-phosphomevalonate <-> ADP + 5-diphosphomevalonate | cytosol | 2.7.4.2 | 1423823_._3_._peg_._183 | -
ATP:(R)-5-diphosphomevalonate carboxy-lyase (adding ATP; isopentenyl-diphosphate-forming) | ATP + 5-diphosphomevalonate -> ADP + Phosphate + CO2 + Isopentenyldiphosphate | cytosol | 4.1.1.33 | 1423823_._3_._peg_._1231 | -
Isopentenyl-diphosphate delta3-delta2-isomerase | Isopentenyldiphosphate <-> DMAPP | cytosol | 5.3.3.2 | 1423823_._3_._peg_._182 | -
Dimethylallyl-diphosphate:isopentenyl-diphosphate | Isopentenyldiphosphate + DMAPP -> PPi + H+ + Geranyldiphosphate | cytosol | 2.5.1.1 | 1423823_._3_._peg_._31 | -
Geranyl-diphosphate:isopentenyl-diphosphate geranyltrans-transferase | Isopentenyldiphosphate + Geranyldiphosphate -> PPi + H+ + Farnesyldiphosphate | cytosol | 2.5.1.10 | 1423823_._3_._peg_._31 or 1423823_._3_._peg_._31 | -
Undecaprenyl diphosphate synthase | 8 Isopentenyldiphosphate + Farnesyldiphosphate <-> 8 PPi + 8 H+ + Bactoprenyl diphosphate | cytosol | 2.5.1.31 | 1423823_._3_._peg_._100 | -
(2E,6E)-farnesyl-diphosphate:isopentenyl-diphosphate farnesyltranstransferase (adding 3 isopentenyl units) | 3 Isopentenyldiphosphate + Farnesyldiphosphate -> 3 PPi + 3 H+ + all-trans-Hexaprenyl diphosphate | cytosol | 2.5.1.83 | - | -
(R)-Mevalonate:NAD+ oxidoreductase (CoA-acetylating) | 2 NAD + CoA + Mevalonic acid <-> 2 NADH + 2 H+ + HMG-CoA | cytosol | 1.1.1.88 | 1423823_._3_._peg_._772 | -

Subsystem: Terpenoid backbone biosynthesis